sucrose degradation IV (sucrose phosphorylase) in an organism or community that the file does not name
Subsystem of GCA_029023785.1 (dienerlab/2026_strain_course), a genome-scale metabolic model of an organism or community that the file does not name. It holds 12 reactions and 5 genes.

- ATP + D-Fructose => H+ + ADP + D-fructose-6-phosphate in the cytosol. ATP:D-fructose 6-phosphotransferase (EC 2.7.1.1, 2.7.1.2), encoded by CP118955_1_915.
- D-glucose-6-phosphate <=> D-fructose-6-phosphate in the cytosol. D-glucose-6-phosphate aldose-ketose-isomerase (EC 5.3.1.9), encoded by CP118955_1_217 or CP118955_1_891.
- beta-D-Glucose 6-phosphate <=> D-fructose-6-phosphate in the cytosol. beta-D-Glucose 6-phosphate ketol-isomerase (EC 5.3.1.9), encoded by CP118955_1_217 or CP118955_1_891.
- Glucose-1-phosphate <=> D-glucose-6-phosphate in the cytosol. alpha-D-Glucose 1-phosphate 1,6-phosphomutase (EC 5.4.2.2), encoded by CP118955_1_751.
- D-glucose-6-phosphate <=> beta-D-Glucose 6-phosphate in the cytosol. alpha-D-Glucose 6-phosphate ketol-isomerase (EC 5.3.1.9), encoded by CP118955_1_217 or CP118955_1_891.
- Glucose-1-phosphate <=> beta-D-Glucose 6-phosphate in the cytosol. alpha-D-glucose 1,6-phosphomutase (EC 5.4.2.2), encoded by CP118955_1_751.
- Ribose 1-phosphate <=> ribose-5-phosphate in the cytosol. D-Ribose 1,5-phosphomutase (EC 5.4.2.7), encoded by CP118955_1_47 or CP118955_1_751.
- alpha-D-Hexose 1-phosphate <=> alpha-D-Hexose 6-phosphate in the cytosol. alpha-D-Hexose 1-phosphate 1,6-phosphomutase (EC 5.4.2.2), encoded by CP118955_1_751.
- ATP + D-Fructose => H+ + ADP + 6-O-phosphonato-beta-D-fructofuranose in the cytosol. ATP:D-fructose 6-phosphotransferase (EC 2.7.1.1, 2.7.1.2), encoded by CP118955_1_915.
- 6-O-phosphonato-alpha-D-glucopyranose <=> 6-O-phosphonato-beta-D-fructofuranose in the cytosol. alpha-D-Glucose 6-phosphate ketol-isomerase (EC 5.3.1.9), encoded by CP118955_1_217 or CP118955_1_891.
- Ribose 1-phosphate <=> alpha-D-Ribose 5-phosphate in the cytosol. D-Ribose 1,5-phosphomutase (EC 5.4.2.7), encoded by CP118955_1_47 or CP118955_1_751.
- ATP + FRUCTOSE => H+ + ADP + 6-O-phosphonato-beta-D-fructofuranose in the cytosol. ATP:D-fructose 6-phosphotransferase (EC 2.7.1.1, 2.7.1.2), encoded by CP118955_1_915.

Genes: CP118955_1_915, CP118955_1_217, CP118955_1_891, CP118955_1_751, CP118955_1_47